# Valine, leucine and isoleucine biosynthesis - Arcobacter sp. 15-2
KEGG pathway arco00290
Organism: Arcobacter sp. 15-2 (Prokaryotes > Bacteria > Campylobacterota > Arcobacter)
Projected from a reference pathway through KEGG orthologs, so not all of it need apply to this organism.
Only part of this genome's gene assignments is listed here.
Class: Metabolism > Amino acid metabolism

Reactions
* L-Threonine => 2-Oxobutanoate. L-Threonine <=> 2-Oxobutanoate + Ammonia (R00996, EC 4.3.1.19). Catalysed by threonine dehydratase: ilvA (ALC152_08960).

Modules complete in this genome
* Isoleucine biosynthesis, threonine => 2-oxobutanoate => isoleucine (M00570)
